Fatty acid synthesis in Enterococcus faecium UAA714
Subsystem of AGORA2 Enterococcus faecium UAA714, a genome-scale metabolic model of Enterococcus faecium UAA714, version 2.01. It holds 90 reactions and 5 genes.

- 2-methylpropionyl-ACP,isobutyryl-ACP + H+ + Malonyl-[acyl-carrier protein] → 4-methyl-3-oxo-pentanoyl-ACP + acyl carrier protein + CO2 in the cytosol. 2-methylpropionyl-ACPmalonyl-[acyl-carrier-protein] C-acyltransferase (decarboxylating) (EC 2.3.1.41), encoded by SIW_RS16810 and SIW_RS16830.
- 4-methyl-3-oxo-pentanoyl-ACP + H+ + NADPH ⇌ 4-methyl-3-hydroxy-pentanoyl-ACP + NADP+ in the cytosol. 4-methyl-3-oxo-pentanoyl-ACPNADP+ oxidoreductase (EC 1.1.1.100), encoded by SIW_RS16825 or SIW_RS04235.
- 3-methylbutanoyl-ACP,isovaleryl-ACP + H+ + Malonyl-[acyl-carrier protein] → 5-methyl-3-oxo-hexanoyl-ACP + acyl carrier protein + CO2 in the cytosol. 3-methylbutanoyl-ACPmalonyl-[acyl-carrier-protein] C-acyltransferase (decarboxylating) (EC 2.3.1.41), encoded by SIW_RS16810 and SIW_RS16830.
- 5-methyl-3-oxo-hexanoyl-ACP + H+ + NADPH ⇌ 5-methyl-3-hydroxy-hexanoyl-ACP + NADP+ in the cytosol. 5-methyl-3-oxo-hexanoyl-ACPNADP+ oxidoreductase (EC 1.1.1.100), encoded by SIW_RS04235 or SIW_RS16825.
- 5-methyl-3-hydroxy-hexanoyl-ACP → 5-methyl-trans-hex-2-enoyl-ACP + H2O in the cytosol. 5-methyl-3-hydroxy-hexanoyl-ACP hydro-lyase (EC 4.2.1.59), no gene assigned.
- 5-methyl-trans-hex-2-enoyl-ACP + H+ + NADH → 5-methyl-hexanoyl-ACP + NAD+ in the cytosol. 5-methyl-trans-hex-2-enoyl-ACPNAD+ oxidoreductase (A-specific) (EC 1.3.1.9), encoded by SIW_RS06145.
- 5-methyl-hexanoyl-ACP + H+ + Malonyl-[acyl-carrier protein] → 7-methyl-3-oxo-octanoyl-ACP + acyl carrier protein + CO2 in the cytosol. 5-methyl-hexanoyl-ACPmalonyl-[acyl-carrier-protein] C-acyltransferase (decarboxylating) (EC 2.3.1.41), encoded by SIW_RS16830 and SIW_RS16810.
- 7-methyl-3-oxo-octanoyl-ACP + H+ + NADPH ⇌ 7-methyl-3-hydroxy-octanoyl-ACP + NADP+ in the cytosol. 7-methyl-3-oxo-octanoyl-ACPNADP+ oxidoreductase (EC 1.1.1.100), encoded by SIW_RS16825 or SIW_RS04235.
- 7-methyl-3-hydroxy-octanoyl-ACP → 7-methyl-trans-oct-2-enoyl-ACP + H2O in the cytosol. 7-methyl-3-hydroxy-octanoyl-ACP hydro-lyase (EC 4.2.1.59), no gene assigned.
- 7-methyl-trans-oct-2-enoyl-ACP + H+ + NADH → 7-methyl-octanoyl-ACP + NAD+ in the cytosol. 7-methyl-trans-oct-2-enoyl-ACPNAD+ oxidoreductase (A-specific) (EC 1.3.1.9), encoded by SIW_RS06145.
- 7-methyl-octanoyl-ACP + H+ + Malonyl-[acyl-carrier protein] → 9-methyl-3-oxo-decanoyl-ACP + acyl carrier protein + CO2 in the cytosol. 7-methyl-octanoyl-ACPmalonyl-[acyl-carrier-protein] C-acyltransferase (decarboxylating) (EC 2.3.1.41), encoded by SIW_RS16830 and SIW_RS16810.
- 9-methyl-3-oxo-decanoyl-ACP + H+ + NADPH ⇌ 9-methyl-3-hydroxy-decanoyl-ACP + NADP+ in the cytosol. 9-methyl-3-oxo-decanoyl-ACPNADP+ oxidoreductase (EC 1.1.1.100), encoded by SIW_RS04235 or SIW_RS16825.
- 9-methyl-3-hydroxy-decanoyl-ACP → 9-methyl-trans-dec-2-enoyl-ACP + H2O in the cytosol. 9-methyl-3-hydroxy-decanoyl-ACP hydro-lyase (EC 4.2.1.59), no gene assigned.
- 9-methyl-trans-dec-2-enoyl-ACP + H+ + NADH → 9-methyl-decanoyl-ACP + NAD+ in the cytosol. 9-methyl-trans-dec-2-enoyl-ACPNAD+ oxidoreductase (A-specific) (EC 1.3.1.9), encoded by SIW_RS06145.
- 9-methyl-decanoyl-ACP + H+ + Malonyl-[acyl-carrier protein] → 11-methyl-3-oxo-dodecanoyl-ACP + acyl carrier protein + CO2 in the cytosol. 9-methyl-decanoyl-ACPmalonyl-[acyl-carrier-protein] C-acyltransferase (decarboxylating) (EC 2.3.1.41), encoded by SIW_RS16810 and SIW_RS16830.
- 11-methyl-3-oxo-dodecanoyl-ACP + H+ + NADPH ⇌ 11-methyl-3-hydroxy-dodecanoyl-ACP + NADP+ in the cytosol. 11-methyl-3-oxo-dodecanoyl-ACPNADP+ oxidoreductase (EC 1.1.1.100), encoded by SIW_RS16825 or SIW_RS04235.
- 11-methyl-3-hydroxy-dodecanoyl-ACP → 11-methyl-trans-dodec-2-enoyl-ACP + H2O in the cytosol. 11-methyl-3-hydroxy-dodecanoyl-ACP hydro-lyase (EC 4.2.1.59), no gene assigned.
- 11-methyl-trans-dodec-2-enoyl-ACP + H+ + NADH → 11-methyl-dodecanoyl-ACP + NAD+ in the cytosol. 11-methyl-trans-dodec-2-enoyl-ACPNAD+ oxidoreductase (A-specific) (EC 1.3.1.9), encoded by SIW_RS06145.
- 11-methyl-dodecanoyl-ACP + H+ + Malonyl-[acyl-carrier protein] → 13-methyl-3-oxo-tetra-decanoyl-ACP + acyl carrier protein + CO2 in the cytosol. 11-methyl-dodecanoyl-ACPmalonyl-[acyl-carrier-protein] C-acyltransferase (decarboxylating) (EC 2.3.1.41), encoded by SIW_RS16810 and SIW_RS16830.
- 13-methyl-3-oxo-tetra-decanoyl-ACP + H+ + NADPH ⇌ 13-methyl-3-hydroxy-tetra-decanoyl-ACP + NADP+ in the cytosol. 13-methyl-3-oxo-tetra-decanoyl-ACPNADP+ oxidoreductase (EC 1.1.1.100), encoded by SIW_RS04235 or SIW_RS16825.
- 13-methyl-3-hydroxy-tetra-decanoyl-ACP → 13-methyl-trans-tetra-dec-2-enoyl-ACP + H2O in the cytosol. 13-methyl-3-hydroxy-tetra-decanoyl-ACP hydro-lyase (EC 4.2.1.59), no gene assigned.
- 13-methyl-trans-tetra-dec-2-enoyl-ACP + H+ + NADH → 13-methyl-tetra-decanoyl-ACP + NAD+ in the cytosol. 13-methyl-trans-tetra-dec-2-enoyl-ACPNAD+ oxidoreductase (A-specific) (EC 1.3.1.9), encoded by SIW_RS06145.
- 13-methyl-tetra-decanoyl-ACP + H+ + Malonyl-[acyl-carrier protein] → 15-methyl-3-oxo-hexa-decanoyl-ACP + acyl carrier protein + CO2 in the cytosol. 13-methyl-tetra-decanoyl-ACPmalonyl-[acyl-carrier-protein] C-acyltransferase (decarboxylating) (EC 2.3.1.41), encoded by SIW_RS16810 and SIW_RS16830.
- 15-methyl-3-oxo-hexa-decanoyl-ACP + H+ + NADPH ⇌ 15-methyl-3-hydroxy-hexa-decanoyl-ACP + NADP+ in the cytosol. 15-methyl-3-oxo-hexa-decanoyl-ACPNADP+ oxidoreductase (EC 1.1.1.100), encoded by SIW_RS04235 or SIW_RS16825.
- 15-methyl-3-hydroxy-hexa-decanoyl-ACP → 15-methyl-trans-hexa-dec-2-enoyl-ACP + H2O in the cytosol. 15-methyl-3-hydroxy-hexa-decanoyl-ACP hydro-lyase (EC 4.2.1.59), no gene assigned.
- 15-methyl-trans-hexa-dec-2-enoyl-ACP + H+ + NADH → 15-methyl-hexa-decanoyl-ACP + NAD+ in the cytosol. 15-methyl-trans-hexa-dec-2-enoyl-ACPNAD+ oxidoreductase (A-specific) (EC 1.3.1.9), encoded by SIW_RS06145.
- 2-methylbutanoyl-ACP,2-methylbutyryl-ACP + H+ + Malonyl-[acyl-carrier protein] → 4-methyl-3-oxo-hexanoyl-ACP + acyl carrier protein + CO2 in the cytosol. 4-methyl-3-oxo-hexanoyl-ACPmalonyl-[acyl-carrier-protein] C-acyltransferase (decarboxylating) (EC 2.3.1.41), encoded by SIW_RS16830 and SIW_RS16810.
- 4-methyl-3-oxo-hexanoyl-ACP + H+ + NADPH ⇌ 4-methyl-3-hydroxy-hexanoyl-ACP + NADP+ in the cytosol. 4-methyl-3-oxo-hexanoyl-ACPNADP+ oxidoreductase (EC 1.1.1.100), encoded by SIW_RS16825 or SIW_RS04235.
- 4-methyl-3-hydroxy-hexanoyl-ACP → 4-methyl-trans-hex-2-enoyl-ACP + H2O in the cytosol. 4-methyl-3-hydroxy-hexanoyl-ACP hydro-lyase (EC 4.2.1.59), no gene assigned.
- 4-methyl-trans-hex-2-enoyl-ACP + H+ + NADH → 4-methyl-hexanoyl-ACP + NAD+ in the cytosol. 4-methyl-trans-hex-2-enoyl-ACPNAD+ oxidoreductase (A-specific) (EC 1.3.1.9), encoded by SIW_RS06145.
- 4-methyl-hexanoyl-ACP + H+ + Malonyl-[acyl-carrier protein] → 6-methyl-3-oxo-octanoyl-ACP + acyl carrier protein + CO2 in the cytosol. 4-methyl-hexanoyl-ACPmalonyl-[acyl-carrier-protein] C-acyltransferase (decarboxylating) (EC 2.3.1.41), encoded by SIW_RS16810 and SIW_RS16830.
- 6-methyl-3-oxo-octanoyl-ACP + H+ + NADPH ⇌ 6-methyl-3-hydroxy-octanoyl-ACP + NADP+ in the cytosol. 6-methyl-3-oxo-octanoyl-ACPNADP+ oxidoreductase (EC 1.1.1.100), encoded by SIW_RS04235 or SIW_RS16825.
- 6-methyl-3-hydroxy-octanoyl-ACP → 6-methyl-trans-oct-2-enoyl-ACP + H2O in the cytosol. 6-methyl-3-hydroxy-octanoyl-ACP hydro-lyase (EC 4.2.1.59), no gene assigned.
- 6-methyl-trans-oct-2-enoyl-ACP + H+ + NADH → 6-methyl-octanoyl-ACP + NAD+ in the cytosol. 6-methyl-trans-oct-2-enoyl-ACPNAD+ oxidoreductase (A-specific) (EC 1.3.1.9), encoded by SIW_RS06145.
- 6-methyl-octanoyl-ACP + H+ + Malonyl-[acyl-carrier protein] → 8-methyl-3-oxo-decanoyl-ACP + acyl carrier protein + CO2 in the cytosol. 6-methyl-octanoyl-ACPmalonyl-[acyl-carrier-protein] C-acyltransferase (decarboxylating) (EC 2.3.1.41), encoded by SIW_RS16810 and SIW_RS16830.
- 8-methyl-3-oxo-decanoyl-ACP + H+ + NADPH ⇌ 8-methyl-3-hydroxy-decanoyl-ACP + NADP+ in the cytosol. 8-methyl-3-oxo-decanoyl-ACPNADP+ oxidoreductase (EC 1.1.1.100), encoded by SIW_RS16825 or SIW_RS04235.
- 8-methyl-3-hydroxy-decanoyl-ACP → 8-methyl-trans-dec-2-enoyl-ACP + H2O in the cytosol. 8-methyl-3-hydroxy-decanoyl-ACP hydro-lyase (EC 4.2.1.59), no gene assigned.
- 8-methyl-trans-dec-2-enoyl-ACP + H+ + NADH → 8-methyl-decanoyl-ACP + NAD+ in the cytosol. 8-methyl-trans-dec-2-enoyl-ACPNAD+ oxidoreductase (A-specific) (EC 1.3.1.9), encoded by SIW_RS06145.
- 8-methyl-decanoyl-ACP + H+ + Malonyl-[acyl-carrier protein] → 10-methyl-3-oxo-dodecanoyl-ACP + acyl carrier protein + CO2 in the cytosol. 8-methyl-decanoyl-ACPmalonyl-[acyl-carrier-protein] C-acyltransferase (decarboxylating) (EC 2.3.1.41), encoded by SIW_RS16830 and SIW_RS16810.
- 10-methyl-3-oxo-dodecanoyl-ACP + H+ + NADPH ⇌ 10-methyl-3-hydroxy-dodecanoyl-ACP + NADP+ in the cytosol. 10-methyl-3-oxo-dodecanoyl-ACPNADP+ oxidoreductase (EC 1.1.1.100), encoded by SIW_RS16825 or SIW_RS04235.
- 10-methyl-3-hydroxy-dodecanoyl-ACP → 10-methyl-trans-dodec-2-enoyl-ACP + H2O in the cytosol. 10-methyl-3-hydroxy-dodecanoyl-ACP hydro-lyase (EC 4.2.1.59), no gene assigned.
- 10-methyl-trans-dodec-2-enoyl-ACP + H+ + NADH → 10-methyl-dodecanoyl-ACP + NAD+ in the cytosol. 10-methyl-trans-dodec-2-enoyl-ACPNAD+ oxidoreductase (A-specific) (EC 1.3.1.9), encoded by SIW_RS06145.
- 10-methyl-dodecanoyl-ACP + H+ + Malonyl-[acyl-carrier protein] → 12-methyl-3-oxo-tetra-decanoyl-ACP + acyl carrier protein + CO2 in the cytosol. 10-methyl-dodecanoyl-ACPmalonyl-[acyl-carrier-protein] C-acyltransferase (decarboxylating) (EC 2.3.1.41), encoded by SIW_RS16830 and SIW_RS16810.
- 12-methyl-3-oxo-tetra-decanoyl-ACP + H+ + NADPH ⇌ 12-methyl-3-hydroxy-tetra-decanoyl-ACP + NADP+ in the cytosol. 12-methyl-3-oxo-tetra-decanoyl-ACPNADP+ oxidoreductase (EC 1.1.1.100), encoded by SIW_RS04235 or SIW_RS16825.
- 12-methyl-3-hydroxy-tetra-decanoyl-ACP → 12-methyl-trans-tetra-dec-2-enoyl-ACP + H2O in the cytosol. 12-methyl-3-hydroxy-tetra-decanoyl-ACP hydro-lyase (EC 4.2.1.59), no gene assigned.
- 12-methyl-trans-tetra-dec-2-enoyl-ACP + H+ + NADH → 12-methyl-tetra-decanoyl-ACP + NAD+ in the cytosol. 12-methyl-trans-tetra-dec-2-enoyl-ACPNAD+ oxidoreductase (A-specific) (EC 1.3.1.9), encoded by SIW_RS06145.
- 12-methyl-tetra-decanoyl-ACP + H+ + Malonyl-[acyl-carrier protein] → 14-methyl-3-oxo-hexa-decanoyl-ACP + acyl carrier protein + CO2 in the cytosol. 12-methyl-tetra-decanoyl-ACPmalonyl-[acyl-carrier-protein] C-acyltransferase (decarboxylating) (EC 2.3.1.41), encoded by SIW_RS16810 and SIW_RS16830.
- 14-methyl-3-oxo-hexa-decanoyl-ACP + H+ + NADPH ⇌ 14-methyl-3-hydroxy-hexa-decanoyl-ACP + NADP+ in the cytosol. 14-methyl-3-oxo-hexa-decanoyl-ACPNADP+ oxidoreductase (EC 1.1.1.100), encoded by SIW_RS04235 or SIW_RS16825.
- 14-methyl-3-hydroxy-hexa-decanoyl-ACP → 14-methyl-trans-hexa-dec-2-enoyl-ACP + H2O in the cytosol. 14-methyl-3-hydroxy-hexa-decanoyl-ACP hydro-lyase (EC 4.2.1.59), no gene assigned.
- 14-methyl-trans-hexa-dec-2-enoyl-ACP + H+ + NADH → 14-methyl-hexa-decanoyl-ACP + NAD+ in the cytosol. 14-methyl-trans-hexa-dec-2-enoyl-ACPNAD+ oxidoreductase (A-specific) (EC 1.3.1.9), encoded by SIW_RS06145.
- H+ + NADH + trans-Dec-2-enoyl-[acyl-carrier protein] → Decanoyl-ACP (n-C10:0ACP) + NAD+ in the cytosol. enoyl-[acyl-carrier-protein] reductase (NADH) (n-C10:0) (EC 1.3.1.9), encoded by SIW_RS06145.
- Decanoyl-ACP (n-C10:0ACP) + H+ + Malonyl-[acyl-carrier protein] → 3-Oxododecanoyl-[acyl-carrier protein] + acyl carrier protein + CO2 in the cytosol. 3-oxoacyl-[acyl-carrier-protein] synthase (n-C12:0) (EC 2.3.1.41), encoded by SIW_RS16810 and SIW_RS16830.
- 3-Oxododecanoyl-[acyl-carrier protein] + H+ + NADPH ⇌ (R)-3-Hydroxydodecanoyl-[acyl-carrier protein] + NADP+ in the cytosol. 3-oxoacyl-[acyl-carrier-protein] reductase (n-C12:0) (EC 1.1.1.100), encoded by SIW_RS16825 or SIW_RS04235.
- 10-methyl-trans-undec-2-enoyl-ACP + H+ + NADH → 10-methyl-undecanoyl-ACP + NAD+ in the cytosol. 10-methyl-trans-undec-2-enoyl-ACPNAD+ oxidoreductase (A-specific) (EC 1.3.1.9), encoded by SIW_RS06145.
- 10-methyl-undecanoyl-ACP + H+ + Malonyl-[acyl-carrier protein] → 12-methyl-3-oxo-tridecanoyl-ACP + acyl carrier protein + CO2 in the cytosol. 10-methyl-undecanoyl-ACPmalonyl-[acyl-carrier-protein] C-acyltransferase (decarboxylating) (EC 2.3.1.41), encoded by SIW_RS16810 and SIW_RS16830.
- 12-methyl-3-oxo-tridecanoyl-ACP + H+ + NADPH ⇌ 12-methyl-3-hydroxy-tridecanoyl-ACP + NADP+ in the cytosol. 12-methyl-3-oxo-tridecanoyl-ACPNADP+ oxidoreductase (EC 1.1.1.100), encoded by SIW_RS04235 or SIW_RS16825.
- H+ + NADH + trans-Dodec-2-enoyl-[acyl-carrier protein] → Dodecanoyl-ACP (n-C12:0ACP) + NAD+ in the cytosol. enoyl-[acyl-carrier-protein] reductase (NADH) (n-C12:0) (EC 1.3.1.9), encoded by SIW_RS06145.
- Dodecanoyl-ACP (n-C12:0ACP) + H+ + Malonyl-[acyl-carrier protein] → 3-Oxotetradecanoyl-[acyl-carrier protein] + acyl carrier protein + CO2 in the cytosol. 3-oxoacyl-[acyl-carrier-protein] synthase (n-C14:0) (EC 2.3.1.41), encoded by SIW_RS16830 and SIW_RS16810.
- 3-Oxotetradecanoyl-[acyl-carrier protein] + H+ + NADPH ⇌ (R)-3-Hydroxytetradecanoyl-[acyl-carrier protein] + NADP+ in the cytosol. 3-oxoacyl-[acyl-carrier-protein] reductase (n-C14:0) (EC 1.1.1.100), encoded by SIW_RS04235 or SIW_RS16825.
- 12-methyl-trans-tridec-2-enoyl-ACP + H+ + NADH → 12-methyl-tridecanoyl-ACP + NAD+ in the cytosol. 12-methyl-trans-tridec-2-enoyl-ACPNAD+ oxidoreductase (A-specific) (EC 1.3.1.9), encoded by SIW_RS06145.
- 12-methyl-tridecanoyl-ACP + H+ + Malonyl-[acyl-carrier protein] → 14-methyl-3-oxo-pentadecanoyl-ACP + acyl carrier protein + CO2 in the cytosol. 12-methyl-tridecanoyl-ACPmalonyl-[acyl-carrier-protein] C-acyltransferase (decarboxylating) (EC 2.3.1.41), encoded by SIW_RS16830 and SIW_RS16810.
- 14-methyl-3-oxo-pentadecanoyl-ACP + H+ + NADPH ⇌ 14-methyl-3-hydroxy-pentadecanoyl-ACP + NADP+ in the cytosol. 14-methyl-3-oxo-pentadecanoyl-ACPNADP+ oxidoreductase (EC 1.1.1.100), encoded by SIW_RS16825 or SIW_RS04235.
- H+ + NADH + trans-Tetradec-2-enoyl-[acyl-carrier protein] → Myristoyl-ACP (n-C14:0ACP) + NAD+ in the cytosol. enoyl-[acyl-carrier-protein] reductase (NADH) (n-C14:0) (EC 1.3.1.9), encoded by SIW_RS06145.
- H+ + Malonyl-[acyl-carrier protein] + Myristoyl-ACP (n-C14:0ACP) → 3-Oxohexadecanoyl-[acyl-carrier protein] + acyl carrier protein + CO2 in the cytosol. 3-oxoacyl-[acyl-carrier-protein] synthase (n-C16:0) (EC 2.3.1.41), encoded by SIW_RS16810 and SIW_RS16830.
- 3-Oxohexadecanoyl-[acyl-carrier protein] + H+ + NADPH ⇌ R-3-hydroxypalmitoyl-[acyl-carrier protein] + NADP+ in the cytosol. 3-oxoacyl-[acyl-carrier-protein] reductase (n-C16:0) (EC 1.1.1.100), encoded by SIW_RS16825 or SIW_RS04235.
- 14-methyl-trans-pentadec-2-enoyl-ACP + H+ + NADH → 14-methyl-pentadecanoyl-ACP + NAD+ in the cytosol. 14-methyl-trans-pentadec-2-enoyl-ACPNAD+ oxidoreductase (A-specific) (EC 1.3.1.9), encoded by SIW_RS06145.
- H+ + NADH + trans-Hexadec-2-enoyl-[acyl-carrier protein] → NAD+ + Palmitoyl-ACP (n-C16:0ACP) in the cytosol. enoyl-[acyl-carrier-protein] reductase (NADH) (n-C16:0) (EC 1.3.1.9), encoded by SIW_RS06145.
- H+ + Malonyl-[acyl-carrier protein] + Palmitoyl-ACP (n-C16:0ACP) → 3-Oxooctadecanoyl-[acyl-carrier protein] + acyl carrier protein + CO2 in the cytosol. 3-oxoacyl-[acyl-carrier-protein] synthase (n-C18:0) (EC 2.3.1.41), encoded by SIW_RS16810 and SIW_RS16830.
- 3-Oxooctadecanoyl-[acyl-carrier protein] + H+ + NADPH ⇌ (R)-3-Hydroxyoctadecanoyl-[acyl-carrier protein] + NADP+ in the cytosol. 3-oxoacyl-[acyl-carrier-protein] reductase (n-C18:0) (EC 1.1.1.100), encoded by SIW_RS16825 or SIW_RS04235.
- H+ + NADH + trans-octadec-2-enoyl-[acyl-carrier protein] → NAD+ + Octadecanoyl-ACP (n-C18:0ACP) in the cytosol. enoyl-[acyl-carrier-protein] reductase (NADH) (n-C18:0) (EC 1.3.1.9), encoded by SIW_RS06145.
- But-2-enoyl-[acyl-carrier protein] + H+ + NADH → Butyryl-ACP (n-C4:0ACP) + NAD+ in the cytosol. enoyl-[acyl-carrier-protein] reductase (NADH) (n-C4:0) (EC 1.3.1.9), encoded by SIW_RS06145.
- Butyryl-ACP (n-C4:0ACP) + H+ + Malonyl-[acyl-carrier protein] → 3-Oxohexanoyl-[acyl-carrier protein] + acyl carrier protein + CO2 in the cytosol. 3-oxoacyl-[acyl-carrier-protein] synthase (n-C6:0) (EC 2.3.1.41), encoded by SIW_RS16830 and SIW_RS16810.
- 3-Oxohexanoyl-[acyl-carrier protein] + H+ + NADPH ⇌ (R)-3-Hydroxyhexanoyl-[acyl-carrier protein] + NADP+ in the cytosol. 3-oxoacyl-[acyl-carrier-protein] reductase (n-C6:0) (EC 1.1.1.100), encoded by SIW_RS16825 or SIW_RS04235.
- 4-methyl-trans-pent-2-enoyl-ACP + H+ + NADH → 4-methyl-pentanoyl-ACP + NAD+ in the cytosol. 4-methyl-trans-pent-2-enoyl-ACPNAD+ oxidoreductase (A-specific) (EC 1.3.1.9), encoded by SIW_RS06145.
- 4-methyl-pentanoyl-ACP + H+ + Malonyl-[acyl-carrier protein] → 6-methyl-3-oxo-heptanoyl-ACP + acyl carrier protein + CO2 in the cytosol. 4-methyl-pentanoyl-ACPmalonyl-[acyl-carrier-protein] C-acyltransferase (decarboxylating) (EC 2.3.1.41), encoded by SIW_RS16810 and SIW_RS16830.
- 6-methyl-3-oxo-heptanoyl-ACP + H+ + NADPH ⇌ 6-methyl-3-hydroxy-heptanoyl-ACP + NADP+ in the cytosol. 6-methyl-3-oxo-heptanoyl-ACPNADP+ oxidoreductase (EC 1.1.1.100), encoded by SIW_RS04235 or SIW_RS16825.
- H+ + NADH + trans-Hex-2-enoyl-[acyl-carrier protein] → Hexanoyl-ACP (n-C6:0ACP) + NAD+ in the cytosol. enoyl-[acyl-carrier-protein] reductase (NADH) (n-C6:0) (EC 1.3.1.9), encoded by SIW_RS06145.
- H+ + Hexanoyl-ACP (n-C6:0ACP) + Malonyl-[acyl-carrier protein] → 3-Oxooctanoyl-[acyl-carrier protein] + acyl carrier protein + CO2 in the cytosol. 3-oxoacyl-[acyl-carrier-protein] synthase (n-C8:0) (EC 2.3.1.41), encoded by SIW_RS16830 and SIW_RS16810.
- 3-Oxooctanoyl-[acyl-carrier protein] + H+ + NADPH ⇌ (R)-3-Hydroxyoctanoyl-[acyl-carrier protein] + NADP+ in the cytosol. 3-oxoacyl-[acyl-carrier-protein] reductase (n-C8:0) (EC 1.1.1.100), encoded by SIW_RS16825 or SIW_RS04235.
- 6-methyl-trans-hept-2-enoyl-ACP + H+ + NADH → 6-methyl-heptanoyl-ACP + NAD+ in the cytosol. 6-methyl-trans-hept-2-enoyl-ACPNAD+ oxidoreductase (A-specific) (EC 1.3.1.9), encoded by SIW_RS06145.
- 6-methyl-heptanoyl-ACP + H+ + Malonyl-[acyl-carrier protein] → 8-methyl-3-oxo-nonanoyl-ACP + acyl carrier protein + CO2 in the cytosol. 6-methyl-heptanoyl-ACPmalonyl-[acyl-carrier-protein] C-acyltransferase (decarboxylating) (EC 2.3.1.41), encoded by SIW_RS16810 and SIW_RS16830.
- 8-methyl-3-oxo-nonanoyl-ACP + H+ + NADPH ⇌ 8-methyl-3-hydroxy-nonanoyl-ACP + NADP+ in the cytosol. 8-methyl-3-oxo-nonanoyl-ACPNADP+ oxidoreductase (EC 1.1.1.100), encoded by SIW_RS16825 or SIW_RS04235.
- H+ + NADH + trans-Oct-2-enoyl-[acyl-carrier protein] → NAD+ + Octanoyl-ACP (n-C8:0ACP) in the cytosol. enoyl-[acyl-carrier-protein] reductase (NADH) (n-C8:0) (EC 1.3.1.9), encoded by SIW_RS06145.
- H+ + Malonyl-[acyl-carrier protein] + Octanoyl-ACP (n-C8:0ACP) → 3-Oxodecanoyl-[acyl-carrier protein] + acyl carrier protein + CO2 in the cytosol. 3-oxoacyl-[acyl-carrier-protein] synthase (n-C10:0) (EC 2.3.1.41), encoded by SIW_RS16810 and SIW_RS16830.
- 3-Oxodecanoyl-[acyl-carrier protein] + H+ + NADPH ⇌ (R)-3-Hydroxydecanoyl-[acyl-carrier protein] + NADP+ in the cytosol. 3-oxoacyl-[acyl-carrier-protein] reductase (n-C10:0) (EC 1.1.1.100), encoded by SIW_RS04235 or SIW_RS16825.
- 8-methyl-trans-non-2-enoyl-ACP + H+ + NADH → 8-methyl-nonanoyl-ACP + NAD+ in the cytosol. 8-methyl-trans-non-2-enoyl-ACPNAD+ oxidoreductase (A-specific) (EC 1.3.1.9), encoded by SIW_RS06145.
- 8-methyl-nonanoyl-ACP + H+ + Malonyl-[acyl-carrier protein] → 10-methyl-3-oxo-undecanoyl-ACP + acyl carrier protein + CO2 in the cytosol. 8-methyl-nonanoyl-ACPmalonyl-[acyl-carrier-protein] C-acyltransferase (decarboxylating) (EC 2.3.1.41), encoded by SIW_RS16830 and SIW_RS16810.
- 10-methyl-3-oxo-undecanoyl-ACP + H+ + NADPH ⇌ 10-methyl-3-hydroxy-undecanoyl-ACP + NADP+ in the cytosol. 10-methyl-3-oxo-undecanoyl-ACPNADP+ oxidoreductase (EC 1.1.1.100), encoded by SIW_RS04235 or SIW_RS16825.
- Acetyl-ACP + H+ + Malonyl-[acyl-carrier protein] → acyl carrier protein + Acetoacetyl-ACP + CO2 in the cytosol. beta-ketoacyl-ACP synthase (EC 2.3.1.41), encoded by SIW_RS16810 and SIW_RS16830.
- Acetoacetyl-ACP + H+ + NADPH ⇌ (3R)-3-Hydroxyacyl-[acyl-carrier protein] + NADP+ in the cytosol. 3-oxoacyl-[acyl-carrier-protein] reductase (n-C4:0) (EC 1.1.1.100), encoded by SIW_RS16825 or SIW_RS04235.